A KEGG organism pathway
Organism: Candidate division Kazan bacterium GW2011_GWA1_50_15 (Prokaryotes > Bacteria > Bacteria incertae sedis > Bacteria candidate phyla)
Genes are placed on KEGG's reference pathway by orthology. The organism may not use every step.

## Reactions
  Glycine <=> L-Serine. 5,10-Methylenetetrahydrofolate + Glycine + H2O <=> Tetrahydrofolate + L-Serine (R00945, EC 2.1.2.1). Catalysed by glycine hydroxymethyltransferase: VE98_C0001G0271.
  D-Fructose 6-phosphate <=> D-Mannose 6-phosphate. D-Mannose 6-phosphate <=> D-Fructose 6-phosphate (R00772, EC 5.3.1.8). Catalysed by glucose/mannose-6-phosphate isomerase: VE98_C0001G0249.
  D-Mannose 6-phosphate <=> D-Mannose 1-phosphate (R01818, EC 5.4.2.8). Catalysed by phosphomannomutase: glmM (VE98_C0001G0572).
  D-Mannose 1-phosphate <=> GDP-mannose. GTP + D-Mannose 1-phosphate <=> Diphosphate + GDP-mannose (R00885, EC 2.7.7.13). Catalysed by mannose-1-phosphate guanylyltransferase: VE98_C0001G0099.
  trans,trans-Farnesyl diphosphate <=> di-trans,poly-cis-Undecaprenyl diphosphate. trans,trans-Farnesyl diphosphate + 8 Isopentenyl diphosphate <=> di-trans,poly-cis-Undecaprenyl diphosphate + 8 Diphosphate (R06447, EC 2.5.1.31). Catalysed by undecaprenyl diphosphate synthase: VE98_C0001G0127.
  Dimethylallyl diphosphate <=> tRNA containing 6-isopentenyladenosine. Dimethylallyl diphosphate + tRNA adenine <=> Diphosphate + tRNA containing 6-isopentenyladenosine (R01122, EC 2.5.1.75). Catalysed by tRNA dimethylallyltransferase: VE98_C0001G0367.
  ADP <=> ATP. ATP + NDP <=> ADP + Nucleoside triphosphate (R00331, EC 2.7.4.6). Catalysed by nucleoside-diphosphate kinase: VE98_C0001G0457.
  L-Ornithine <=> L-Glutamate 5-semialdehyde. L-Ornithine + 2-Oxoglutarate <=> L-Glutamate 5-semialdehyde + L-Glutamate (R00667, EC 2.6.1.13). Catalysed by ornithine--oxo-acid transaminase: VE98_C0001G0260.
  L-Arginine <=> L-Citrulline. L-Arginine + H2O <=> L-Citrulline + Ammonia (R00552, EC 3.5.3.6). Catalysed by arginine deiminase: VE98_C0001G0374.
  alpha-D-Glucose 6-phosphate <=> beta-D-Glucose 6-phosphate (R02739, EC 5.3.1.9). Catalysed by glucose/mannose-6-phosphate isomerase: VE98_C0001G0249.
  alpha-D-Glucose 6-phosphate <=> beta-D-Fructose 6-phosphate (R02740, EC 5.3.1.9). Catalysed by glucose/mannose-6-phosphate isomerase: VE98_C0001G0249.
  alpha-D-Glucose 6-phosphate <=> D-Fructose 6-phosphate (R13199, EC 5.3.1.9). Catalysed by glucose/mannose-6-phosphate isomerase: VE98_C0001G0249.
  D-Glucose 6-phosphate <=> D-Fructose 6-phosphate (R00771, EC 5.3.1.9). Catalysed by glucose/mannose-6-phosphate isomerase: VE98_C0001G0249.
  AMP <=> ADP. ATP + AMP <=> 2 ADP (R00127, EC 2.7.4.3). Catalysed by adenylate kinase: VE98_C0001G0306.
  5-Phosphoribosylamine <=> 5-Phospho-alpha-D-ribose 1-diphosphate. 5-Phosphoribosylamine + Diphosphate + L-Glutamate <=> L-Glutamine + 5-Phospho-alpha-D-ribose 1-diphosphate + H2O (R01072, EC 2.4.2.14). Catalysed by amidophosphoribosyltransferase: VE98_C0001G0254.
  1-(5'-Phosphoribosyl)-5-amino-4-(N-succinocarboxamide)-imidazole <=> 1-(5'-Phosphoribosyl)-5-amino-4-imidazolecarboxamide. 1-(5'-Phosphoribosyl)-5-amino-4-(N-succinocarboxamide)-imidazole <=> Fumarate + 1-(5'-Phosphoribosyl)-5-amino-4-imidazolecarboxamide (R04559, EC 4.3.2.2). Catalysed by adenylosuccinate lyase: VE98_C0001G0401.
  UDP-glucose <=> D-Glucose 1-phosphate. UTP + D-Glucose 1-phosphate <=> Diphosphate + UDP-glucose (R00289, EC 2.7.7.9). Catalysed by UTP--glucose-1-phosphate uridylyltransferase: VE98_C0001G0568.

The pathway described above: Biosynthesis of secondary metabolites - Candidate division Kazan bacterium GW2011_GWA1_50_15
KEGG pathway bgw01110
Class: Pathway map
